Peptidoglycan biosynthesis - Xanthomonas citri pv. citri MN10
KEGG pathway xcw00550
Organism: Xanthomonas citri pv. citri MN10 (Prokaryotes > Bacteria > other Gammaproteobacteria > Xanthomonas)
Projected from a reference pathway through KEGG orthologs, so not all of it need apply to this organism.
Class: Metabolism > Glycan biosynthesis and metabolism

Peptidoglycan is a macromolecule made of long aminosugar strands cross-linked by short peptides. It forms the cell wall in bacteria surrounding the cytoplasmic membrane. The glycan strands are typically comprised of repeating N-acetylglucosamine (GlcNAc) and N-acetylmuramic acid (MurNAc) disaccharides. Each MurNAc is linked to a peptide of three to five amino acid residues. Disaccharide subunits are first assembled on the cytoplasmic side of the bacterial membrane on a polyisoprenoid anchor (lipid I and II). Polymerization of disaccharide subunits by transglycosylases and cross-linking of glycan strands by transpeptidases occur on the other side of the membrane. Bacterial cell wall biosynthesis inhibitors form a major class of antibiotics.

Reactions:
- UDP-N-acetyl-alpha-D-glucosamine => UDP-N-acetyl-3-(1-carboxyvinyl)-D-glucosamine. Phosphoenolpyruvate + UDP-N-acetyl-alpha-D-glucosamine <=> UDP-N-acetyl-3-(1-carboxyvinyl)-D-glucosamine + Orthophosphate (R00660, EC 2.5.1.7). Catalysed by UDP-N-acetylglucosamine 1-carboxyvinyltransferase: J162_03129.
- UDP-N-acetyl-3-(1-carboxyvinyl)-D-glucosamine => UDP-N-acetylmuramate. UDP-N-acetylmuramate + NAD+ <=> UDP-N-acetyl-3-(1-carboxyvinyl)-D-glucosamine + NADH + H+ (R03191, EC 1.3.1.98). Catalysed by UDP-N-acetylmuramate dehydrogenase: J162_01948.
- UDP-N-acetylmuramate => UDP-N-acetylmuramoyl-L-alanine. ATP + UDP-N-acetylmuramate + L-Alanine <=> ADP + Orthophosphate + UDP-N-acetylmuramoyl-L-alanine (R03193, EC 6.3.2.8). Catalysed by UDP-N-acetylmuramate--alanine ligase: J162_00901.
- UDP-N-acetylmuramoyl-L-alanyl-gamma-D-glutamyl-L-lysine + D-Alanyl-D-alanine => UDPMurNAc(oyl-L-Ala-D-gamma-Glu-L-Lys-D-Ala-D-Ala). ATP + UDP-N-acetylmuramoyl-L-alanyl-gamma-D-glutamyl-L-lysine + D-Alanyl-D-alanine <=> ADP + Orthophosphate + UDPMurNAc(oyl-L-Ala-D-gamma-Glu-L-Lys-D-Ala-D-Ala) (R04573, EC 6.3.2.10). Catalysed by UDP-N-acetylmuramoyl-tripeptide--D-alanyl-D-alanine ligase: J162_00897.
- UDPMurNAc(oyl-L-Ala-D-gamma-Glu-L-Lys-D-Ala-D-Ala) + di-trans,poly-cis-Undecaprenyl phosphate => MurAc(oyl-L-Ala-D-gamma-Glu-L-Lys-D-Ala-D-Ala)-diphospho-undecaprenol. UDPMurNAc(oyl-L-Ala-D-gamma-Glu-L-Lys-D-Ala-D-Ala) + di-trans,poly-cis-Undecaprenyl phosphate <=> UMP + MurAc(oyl-L-Ala-D-gamma-Glu-L-Lys-D-Ala-D-Ala)-diphospho-undecaprenol (R05629, EC 2.7.8.13). Catalysed by phospho-N-acetylmuramoyl-pentapeptide-transferase: J162_00898.
- MurAc(oyl-L-Ala-D-gamma-Glu-L-Lys-D-Ala-D-Ala)-diphospho-undecaprenol => Undecaprenyl-diphospho-N-acetylmuramoyl-(N-acetylglucosamine)-L-alanyl-gamma-D-glutamyl-L-lysyl-D-alanyl-D-alanine. MurAc(oyl-L-Ala-D-gamma-Glu-L-Lys-D-Ala-D-Ala)-diphospho-undecaprenol + UDP-N-acetyl-alpha-D-glucosamine <=> Undecaprenyl-diphospho-N-acetylmuramoyl-(N-acetylglucosamine)-L-alanyl-gamma-D-glutamyl-L-lysyl-D-alanyl-D-alanine + UDP (R05662, EC 2.4.1.227). Catalysed by UDP-N-acetylglucosamine--N-acetylmuramyl-(pentapeptide) pyrophosphoryl-undecaprenol N-acetylglucosamine transferase: J162_00900.
- UDP-N-acetylmuramoyl-L-alanyl-D-glutamate => UDP-N-acetylmuramoyl-L-alanyl-gamma-D-glutamyl-meso-2,6-diaminopimelate. ATP + UDP-N-acetylmuramoyl-L-alanyl-D-glutamate + meso-2,6-Diaminoheptanedioate <=> ADP + Orthophosphate + UDP-N-acetylmuramoyl-L-alanyl-gamma-D-glutamyl-meso-2,6-diaminopimelate (R02788, EC 6.3.2.13). Catalysed by UDP-N-acetylmuramoyl-L-alanyl-D-glutamate--2,6-diaminopimelate ligase: J162_00896.
- UDP-N-acetylmuramoyl-L-alanyl-gamma-D-glutamyl-meso-2,6-diaminopimelate + D-Alanyl-D-alanine => UDP-N-acetylmuramoyl-L-alanyl-D-glutamyl-6-carboxy-L-lysyl-D-alanyl-D-alanine. ATP + UDP-N-acetylmuramoyl-L-alanyl-gamma-D-glutamyl-meso-2,6-diaminopimelate + D-Alanyl-D-alanine <=> ADP + Orthophosphate + UDP-N-acetylmuramoyl-L-alanyl-D-glutamyl-6-carboxy-L-lysyl-D-alanyl-D-alanine (R04617, EC 6.3.2.10). Catalysed by UDP-N-acetylmuramoyl-tripeptide--D-alanyl-D-alanine ligase: J162_00897.
- UDP-N-acetylmuramoyl-L-alanyl-D-glutamyl-6-carboxy-L-lysyl-D-alanyl-D-alanine + di-trans,poly-cis-Undecaprenyl phosphate => Undecaprenyl-diphospho-N-acetylmuramoyl-L-alanyl-D-glutamyl-meso-2,6-diaminopimeloyl-D-alanyl-D-alanine. UDP-N-acetylmuramoyl-L-alanyl-D-glutamyl-6-carboxy-L-lysyl-D-alanyl-D-alanine + di-trans,poly-cis-Undecaprenyl phosphate <=> UMP + Undecaprenyl-diphospho-N-acetylmuramoyl-L-alanyl-D-glutamyl-meso-2,6-diaminopimeloyl-D-alanyl-D-alanine (R05630, EC 2.7.8.13). Catalysed by phospho-N-acetylmuramoyl-pentapeptide-transferase: J162_00898.
- Undecaprenyl-diphospho-N-acetylmuramoyl-L-alanyl-D-glutamyl-meso-2,6-diaminopimeloyl-D-alanyl-D-alanine => Undecaprenyl-diphospho-N-acetylmuramoyl-(N-acetylglucosamine)-L-alanyl-D-glutamyl-meso-2,6-diaminopimeloyl-D-alanyl-D-alanine. Undecaprenyl-diphospho-N-acetylmuramoyl-L-alanyl-D-glutamyl-meso-2,6-diaminopimeloyl-D-alanyl-D-alanine + UDP-N-acetyl-alpha-D-glucosamine <=> Undecaprenyl-diphospho-N-acetylmuramoyl-(N-acetylglucosamine)-L-alanyl-D-glutamyl-meso-2,6-diaminopimeloyl-D-alanyl-D-alanine + UDP (R05032, EC 2.4.1.227). Catalysed by UDP-N-acetylglucosamine--N-acetylmuramyl-(pentapeptide) pyrophosphoryl-undecaprenol N-acetylglucosamine transferase: J162_00900.
- UDP-N-acetylmuramoyl-L-alanine => UDP-N-acetyl-alpha-D-muramoyl-L-alanyl-L-glutamate. ATP + UDP-N-acetylmuramoyl-L-alanine + L-Glutamate <=> ADP + Orthophosphate + UDP-N-acetyl-alpha-D-muramoyl-L-alanyl-L-glutamate (R12272, EC 6.3.2.53). Catalysed by UDP-N-acetylmuramoyl-L-alanine---L-glutamate ligase: J162_03071.
- UDP-N-acetyl-alpha-D-muramoyl-L-alanyl-L-glutamate => UDP-N-acetylmuramoyl-L-alanyl-D-glutamate. ATP + UDP-N-acetyl-alpha-D-muramoyl-L-alanyl-L-glutamate + H2O <=> AMP + Diphosphate + UDP-N-acetylmuramoyl-L-alanyl-D-glutamate (R12271, EC 5.1.1.23). Catalysed by UDP-N-acetyl-alpha-D-muramoyl-L-alanyl-L-glutamate epimerase: J162_03072.
- UDP-N-acetyl-3-(1-carboxyvinyl)-D-glucosamine => UDP-N-acetylmuramate. UDP-N-acetylmuramate + NADP+ <=> UDP-N-acetyl-3-(1-carboxyvinyl)-D-glucosamine + NADPH + H+ (R03192, EC 1.3.1.98). Catalysed by UDP-N-acetylmuramate dehydrogenase: J162_01948.
- D-Alanine <=> D-Alanyl-D-alanine. ATP + 2 D-Alanine <=> ADP + Orthophosphate + D-Alanyl-D-alanine (R01150, EC 6.3.2.4). Catalysed by D-alanine-D-alanine ligase: J162_00902.
- trans,trans-Farnesyl diphosphate => di-trans,poly-cis-Undecaprenyl diphosphate. trans,trans-Farnesyl diphosphate + 8 Isopentenyl diphosphate <=> di-trans,poly-cis-Undecaprenyl diphosphate + 8 Diphosphate (R06447, EC 2.5.1.31). Catalysed by undecaprenyl diphosphate synthase: J162_01559.
- di-trans,poly-cis-Undecaprenyl diphosphate => di-trans,poly-cis-Undecaprenyl phosphate. di-trans,poly-cis-Undecaprenyl diphosphate + H2O <=> di-trans,poly-cis-Undecaprenyl phosphate + Orthophosphate (R05627, EC 3.6.1.27). Catalysed by undecaprenyl-diphosphatase: J162_00317; undecaprenyl-diphosphatase: J162_01160.

Other genes on the map:
- J162_03213: monofunctional biosynthetic peptidoglycan transglycosylase [K03814; EC 2.4.99.28]
- J162_03549: penicillin-binding protein, 1A family [K05366; EC 2.4.99.28, 3.4.16.4]
- J162_03271: penicillin-binding protein 1B [K05365; EC 2.4.99.28, 3.4.16.4]
- J162_01278: penicillin-binding protein 1C [K05367; EC 2.4.99.28]
- J162_00776: peptidoglycan glycosyltransferase [K05515; EC 3.4.16.4]
- J162_00895: peptidoglycan synthetase FtsI [K03587; EC 3.4.16.4]
- J162_00781: penicillin-binding protein 6, Serine peptidase, MEROPS family S11 [K07258; EC 3.4.16.4]
- J162_01370: D-Ala-D-Ala carboxypeptidase, Metallo peptidase, MEROPS family M15B [K07260; EC 3.4.17.14]
